Glycerolipid metabolism - Exiguobacterium sp. AT1b
KEGG pathway eat00561
Organism: Exiguobacterium sp. AT1b (Prokaryotes > Bacteria > Bacilli > Exiguobacterium)
Projected from a reference pathway through KEGG orthologs, so not all of it need apply to this organism.
Class: Metabolism > Lipid metabolism

Reactions
  1-Acyl-sn-glycerol 3-phosphate => Phosphatidate. Phosphatidate + CoA <=> 1-Acyl-sn-glycerol 3-phosphate + Acyl-CoA (R02241, EC 2.3.1.51). Catalysed by 1-acyl-sn-glycerol-3-phosphate acyltransferase: EAT1b_2361, EAT1b_2986.
  Glycerol => sn-Glycerol 3-phosphate. ATP + Glycerol <=> ADP + sn-Glycerol 3-phosphate (R00847, EC 2.7.1.30). Catalysed by glycerol kinase: EAT1b_0887.
  Acyl phosphate + sn-Glycerol 3-phosphate => 1-Acyl-sn-glycerol 3-phosphate. Acyl phosphate + sn-Glycerol 3-phosphate <=> 1-Acyl-sn-glycerol 3-phosphate + Orthophosphate (R12241, EC 2.3.1.275). Catalysed by acyl phosphate:glycerol-3-phosphate acyltransferase: EAT1b_0386, EAT1b_1460.
  1,2-Diacyl-sn-glycerol => Phosphatidate. ATP + 1,2-Diacyl-sn-glycerol <=> ADP + Phosphatidate (R02240, EC 2.7.1.107). Catalysed by diacylglycerol kinase (ATP): EAT1b_0991.
  Diglucosyldiacylglycerol => Glycerophosphoglycoglycerolipid. Phosphatidylglycerol + Diglucosyldiacylglycerol <=> 1,2-Diacyl-sn-glycerol + Glycerophosphoglycoglycerolipid (R05081, EC 2.7.8.20). Catalysed by lipoteichoic acid synthase: EAT1b_1580, EAT1b_0549.
  alpha-Kojibiosyldiacylglycerol => Glycerophosphoglycoglycerolipid. Phosphatidylglycerol + alpha-Kojibiosyldiacylglycerol <=> 1,2-Diacyl-sn-glycerol + Glycerophosphoglycoglycerolipid (R10849, EC 2.7.8.20). Catalysed by lipoteichoic acid synthase: EAT1b_1580, EAT1b_0549.
  Glycerol <=> Glycerone. Glycerol + NAD+ <=> Glycerone + NADH + H+ (R01034, EC 1.1.1.6). Catalysed by glycerol dehydrogenase: EAT1b_1857.
  Glycerone => Glycerone phosphate. Phosphoenolpyruvate + Glycerone <=> Pyruvate + Glycerone phosphate (R01012, EC 2.7.1.121). Catalysed by phosphoenolpyruvate---glycerone phosphotransferase subunit DhaK: EAT1b_0714; phosphoenolpyruvate---glycerone phosphotransferase subunit DhaL: EAT1b_0715; phosphoenolpyruvate---glycerone phosphotransferase subunit DhaM: EAT1b_0716.
  D-Glyceraldehyde <=> D-Glycerate. D-Glyceraldehyde + NAD+ + H2O <=> D-Glycerate + NADH + H+ (R01752, EC 1.2.1.3). Catalysed by aldehyde dehydrogenase (NAD+): EAT1b_2338, EAT1b_1538.
  D-Glycerate => 2-Phospho-D-glycerate. D-Glycerate + ATP <=> 2-Phospho-D-glycerate + ADP (R08572, EC 2.7.1.165). Catalysed by glycerate 2-kinase: EAT1b_1295.
  Acyl-[acyl-carrier protein] => Acyl phosphate. Acyl-[acyl-carrier protein] + Orthophosphate <=> Acyl phosphate + Acyl-carrier protein (R12240, EC 2.3.1.274). Catalysed by phosphate acyltransferase: EAT1b_2883.
